One subsystem of AGORA2 Helicobacter pylori HLJHP193, a genome-scale metabolic model of Helicobacter pylori HLJHP193, version 2.01: 11 reactions and 7 genes.
Reactions are grouped by the subsystem they have in other AGORA2 strains.

- N6-(1,2-Dicarboxyethyl)-AMP ⇌ AMP + Fumarate in the cytoplasm. adenylsuccinate lyase (EC 4.3.2.2), encoded by WP_017280724.1 or B429_RS0105450 or WP_017280724.1 or B429_RS0105450. Rhea 16856; KEGG R01083; MetaNetX MNXR95493.
- (S)-2-[5-Amino-1-(5-phospho-D-ribosyl)imidazole-4-carboxamido]succinate ⇌ 5-Amino-1-(5-Phospho-D-ribosyl)imidazole-4-carboxamide + Fumarate in the cytoplasm. adenylosuccinate lyase (EC 4.3.2.2), encoded by B429_RS0105450 or WP_017280724.1 or B429_RS0105450 or WP_017280724.1. MetaNetX MNXR95494.
- 10-Formyltetrahydrofolate + 5-Amino-1-(5-Phospho-D-ribosyl)imidazole-4-carboxamide ⇌ 5-Formamido-1-(5-phospho-D-ribosyl)imidazole-4-carboxamide + 5,6,7,8-Tetrahydrofolate in the cytoplasm. Phosphoribosylaminoimidazolecarboxamide Formyltransferase (EC 2.1.2.3), no gene assigned. Rhea 22195; KEGG R04560; MetaNetX MNXR95639.
- H2O + IMP ⇌ 5-Formamido-1-(5-phospho-D-ribosyl)imidazole-4-carboxamide in the cytoplasm. IMP Cyclohydrolase (EC 2.1.2.3, 3.5.4.10), no gene assigned. Rhea 18448; KEGG R01127; MetaNetX MNXR100783.
- L-glutamine + H2O + 5-Phospho-alpha-D-ribose 1-diphosphate → L-glutamate + Diphosphate + 5-Phospho-beta-D-ribosylamine in the cytoplasm. Glutamine Phosphoribosyldiphosphate Amidotransferase (EC 2.4.2.14), encoded by WP_017281024.1 or WP_017280846.1 or B429_RS0106380. Rhea 14908; KEGG R01072; MetaNetX MNXR100287.
- ATP + Glycine + 5-Phospho-beta-D-ribosylamine → ADP + N1-(5-Phospho-D-ribosyl)glycinamide + H+ + phosphate in the cytoplasm. phosphoribosylglycinamide synthetase (EC 6.3.4.13), encoded by 1213457.3.1182.peg. MetaNetX MNXR69784.
- 10-Formyltetrahydrofolate + N1-(5-Phospho-D-ribosyl)glycinamide → N2-Formyl-N1-(5-phospho-D-ribosyl)glycinamide + H+ + 5,6,7,8-Tetrahydrofolate in the cytoplasm. phosphoribosylglycinamide formyltransferase, irreversible (EC 2.1.2.2), no gene assigned. MetaNetX MNXR2551.
- ATP + N2-Formyl-N1-(5-phospho-D-ribosyl)glycinamide + L-glutamine + H2O → ADP + 2-(Formamido)-N1-(5-phospho-D-ribosyl)acetamidine + L-glutamate + H+ + phosphate in the cytoplasm. Phosphoribosylformylglycinamidine Synthase (EC 6.3.5.3), no gene assigned. MetaNetX MNXR103165.
- ATP + 2-(Formamido)-N1-(5-phospho-D-ribosyl)acetamidine → ADP + 5-amino-1-(5-phospho-D-ribosyl)imidazole + 2 H+ + phosphate in the cytoplasm. phosphoribosylaminoimidazole synthase (EC 6.3.3.1), encoded by 1213457.3.1069_11.peg. MetaNetX MNXR103157.
- 5-amino-1-(5-phospho-D-ribosyl)imidazole + ATP + Bicarbonate → 5-amino-1-(5-phospho-D-ribosyl)imidazole-4-carboxylate + ADP + H+ + phosphate in the cytoplasm. Phosphoribosylaminoimidazole carboxylase (EC 4.1.1.21), no gene assigned. MetaNetX MNXR79878.
- 5-amino-1-(5-phospho-D-ribosyl)imidazole-4-carboxylate + L-aspartate + ATP → (S)-2-[5-Amino-1-(5-phospho-D-ribosyl)imidazole-4-carboxamido]succinate + ADP + H+ + phosphate in the cytoplasm. phosphoribosylaminoimidazolesuccinocarboxamide synthase (EC 6.3.2.6), no gene assigned. MetaNetX MNXR103158.

Genes: WP_017280724.1, B429_RS0105450, WP_017281024.1, WP_017280846.1, B429_RS0106380, 1213457.3.1182.peg, 1213457.3.1069_11.peg

Subsystem: Purine synthesis